KBase model GCF_000165505.1: genome-scale metabolic model of Ilyobacter polytropus DSM 2926

The model has 1164 reactions, 1039 metabolites and 830 genes. Metabolites by compartment: cytosol 936, extracellular space 103.
The model file names no subsystems; reactions are grouped by the subsystem or pathway that their identifiers have in BiGG, VMH, KEGG or MetaCyc, so a group may be only a fragment of its pathway.

Subsystems (reactions, genes):
- Reactions with no subsystem: 199, 191
- Exchange and demand reactions: 106, 0
- Glycerophospholipid metabolism: 103, 14
- Purine metabolism: 57, 44
- Pyrimidine metabolism: 57, 41
- Transport: 57, 56
- Transport, Inner Membrane: 40, 54
- Porphyrin and chlorophyll metabolism: 33, 25
- Fatty acid biosynthesis: 22, 11
- Phenylalanine, tyrosine and tryptophan biosynthesis: 19, 22
- Cysteine and methionine metabolism: 18, 19
- Lipopolysaccharide biosynthesis: 18, 13
- Glycolysis / Gluconeogenesis: 17, 31
- Arginine and proline metabolism: 17, 14
- Glycine, serine and threonine metabolism: 16, 25
- Folate biosynthesis: 15, 12
- Pentose phosphate pathway: 15, 16
- Alanine, aspartate and glutamate metabolism: 14, 28
- Terpenoid backbone biosynthesis: 13, 9
- Nicotinate and nicotinamide metabolism: 13, 13
- Ubiquinone and other terpenoid-quinone biosynthesis: 13, 9
- Pyruvate metabolism: 12, 20
- Glyoxylate and dicarboxylate metabolism: 11, 12
- Pantothenate and CoA biosynthesis: 11, 9
- Lipopolysaccharide Biosynthesis / Recycling: 10, 2
- Histidine metabolism: 10, 10
- Lysine biosynthesis: 10, 7
- Riboflavin metabolism: 9, 5
- Valine, leucine and isoleucine biosynthesis: 9, 9
- Amino sugar and nucleotide sugar metabolism: 8, 10
- One carbon pool by folate: 8, 5
- Valine, leucine and isoleucine degradation: 8, 6
- Butanoate metabolism: 8, 11
- Inorganic Ion Transport and Metabolism: 7, 13
- Oxidative Phosphorylation: 7, 8
- Vitamin B6 metabolism: 7, 7
- Starch and sucrose metabolism: 7, 6
- Cofactor and Prosthetic Group Biosynthesis: 6, 9
- Fatty acid elongation: 6, 2
- Propanoate metabolism: 6, 14
- Peptidoglycan biosynthesis: 5, 3
- Fructose and mannose metabolism: 5, 9
- Streptomycin biosynthesis: 5, 11
- Lysine degradation: 5, 7
- Thiamine metabolism: 5, 4
- Glycerolipid metabolism: 5, 20
- Inositol phosphate metabolism: 5, 4
- Alternate Carbon Metabolism: 5, 3
- Citrate cycle (TCA cycle): 5, 6
- Methane metabolism: 4, 9
- Transport, extracellular: 4, 4
- Nitrogen metabolism: 4, 5
- Glutathione metabolism: 3, 6
- Transport, Vacuolar: 3, 4
- Pentose and glucuronate interconversions: 3, 3
- Galactose metabolism: 3, 7
- D-Glutamine and D-glutamate metabolism: 3, 4
- Cysteine Metabolism: 2, 4
- Taurine and hypotaurine metabolism: 2, 2
- Phenylalanine metabolism: 2, 5
- Carbon fixation in photosynthetic organisms: 2, 6
- superpathway of chorismate metabolism: 2, 1
- Citric Acid Cycle: 2, 4
- Lipid A-core biosynthesis (E. coli K-12): 2, 3
- Biotin metabolism: 2, 2
- adenosylcobalamin biosynthesis II (aerobic): 2, 1
- D-Alanine metabolism: 2, 1
- aerobic respiration I (cytochrome c): 2, 7
- beta-Alanine metabolism: 2, 2
- long-chain fatty acid activation: 2, 2
- Fatty acid synthesis: 2, 0
- S-adenosyl-L-methionine cycle I: 1, 1
- superpathway of (Kdo)2-lipid A biosynthesis: 1, 1
- (aminomethyl)phosphonate degradation: 1, 1
- spermine and spermidine degradation I: 1, 1
- Purine and Pyrimidine Biosynthesis: 1, 3
- Fatty Acid Degradation: 1, 2
- Naphthalene degradation: 1, 1
- Sulfur metabolism: 1, 2
- glycerol degradation I: 1, 5
- Teichoic acid biosynthesis: 1, 1
- superpathway of phospholipid biosynthesis I (bacteria): 1, 2
- Lipoic acid metabolism: 1, 1
- Oxidoreduction of electron transfer metabolites: 1, 3
- rubber biosynthesis: 1, 1
- glycerol degradation V: 1, 3
- heterolactic fermentation: 1, 1
- ATP biosynthesis: 1, 6
- superpathway of methylglyoxal degradation: 1, 1
- Synthesis and degradation of ketone bodies: 1, 2
- ophiobolin F biosynthesis: 1, 1
- Quinone Biosynthesis: 1, 1
- Selenocompound metabolism: 1, 1
- Methionine and cysteine metabolism: 1, 1
- Central Metabolism: 1, 13
- Carbon fixation pathways in prokaryotes: 1, 4
- Channel-type facilitator: 1, 2
- Carbohydrates and related molecules: 1, 1
- Inositol Metabolism: 1, 1
- Nucleotide Metabolism: 1, 1
- Aminobenzoate degradation: 1, 1
- superpathway of histidine, purine, and pyrimidine biosynthesis: 1, 3
- Transport, Outer Membrane Porin: 1, 2
- sedoheptulose bisphosphate bypass: 1, 2
- pentose phosphate pathway (oxidative branch) I: 1, 1
- Fatty acid activation: 1, 2
- Xylene degradation: 1, 1
- L-leucine degradation I: 1, 0
- L-lysine biosynthesis I: 1, 0
- Valine, leucine, and isoleucine metabolism: 1, 0
- L-isoleucine degradation I: 1, 0
- Fatty Acid Metabolism: 1, 0
- Lipids: 1, 0

Biomass reaction GramNegativeBiomass auto biomass: 35.5403 H2O + 40.1102 ATP + 0.00309647 NAD + 0.00309647 NADP + 0.00309647 CoA + 0.00309647 FAD + 0.00309647 Pyridoxal phosphate + 0.00309647 S-Adenosyl-L-methionine + 0.219088 L-Glutamate + 0.00309647 Heme + 0.00309647 Mn2+ + 0.50987 Glycine + 0.00309647 Zn2+ + 0.427934 L-Alanine + 0.135407 GTP + 0.285438 L-Lysine + 0.200831 L-Aspartate + 0.00309647 GSH + 0.00309647 Sulfate + 0.246697 L-Arginine + 0.0841036 CTP + 0.219088 L-Glutamine + 0.179456 L-Serine + 0.00309647 TPP + 0.00309647 Cu2+ + 0.127801 L-Methionine + 0.0908319 UTP + 0.00309647 Ca2+ + 0.0472019 L-Tryptophan + 0.154519 L-Phenylalanine + 0.120677 L-Tyrosine + 0.0761465 L-Cysteine + 0.00309647 Tetrahydrofolate + 0.00309647 Cl- + 0.375389 L-Leucine + 0.0210225 dATP + 0.00309647 Putrescine + 0.0792636 L-Histidine + 0.184355 L-Proline + 0.200831 L-Asparagine + 0.00309647 Co2+ + 0.352233 L-Valine + 0.211073 L-Threonine + 0.00309647 Calomide + 0.00309647 10-Formyltetrahydrofolate + 0.00309647 K+ + 0.00309647 Riboflavin + 0.011024 dGTP + 0.00309647 Mg + 0.00309647 Spermidine + 0.241799 L-Isoleucine + 0.00309647 5-Methyltetrahydrofolate + 0.011024 dCTP + 0.0210225 TTP + 0.00309647 Siroheme + 0.0250106 Bactoprenyl diphosphate + 0.00309647 Fe2+ + 0.00309647 fe3 + 0.00309647 ACP + 0.00309647 2-Demethylmenaquinone 8 + 0.0250106 core oligosaccharide lipid A + 0.00309647 Menaquinone 8 + 0.010648 phosphatidylethanolamine dioctadecanoyl + 0.010648 Phosphatidylglycerol dioctadecanoyl + 0.00309647 Ubiquinone-8 + 0.0250106 Peptidoglycan polymer (n subunits) + 0.010648 Diisoheptadecanoylphosphatidylethanolamine + 0.010648 Dianteisoheptadecanoylphosphatidylethanolamine + 0.010648 Diisoheptadecanoylphosphatidylglycerol + 0.010648 Dianteisoheptadecanoylphosphatidylglycerol + 0.010648 Stearoylcardiolipin (B. subtilis) + 0.010648 Isoheptadecanoylcardiolipin (B. subtilis) + 0.010648 Anteisoheptadecanoylcardiolipin (B. subtilis) + Protein biosynthesis + DNA replication + RNA transcription => 40 ADP + 39.9969 Phosphate + 0.484611 PPi + 40 H+ + 0.00309647 Dimethylbenzimidazole + 0.00309647 Cobinamide + Biomass + 0.00309647 apo-ACP + 0.0250106 Peptidoglycan polymer (n-1 subunits)